Cardiolipin Biosynthesis CL(18:2(9Z,12Z)/18:1(9Z)/20:4(5Z,8Z,11Z,14Z)/18:1(9Z)) (SMP0071271, PW072287)

Organism: Mus musculus
Category: Metabolite Pathway / Metabolic
Propagated by homology from SMP0029375

Summary:
Cardiolipin (CL) is an important component of the inner mitochondrial membrane where it constitutes about 20% of the total lipid composition. It is essential for the optimal function of numerous enzymes that are involved in mitochondrial energy metabolism (Wikipedia). Cardiolipin biosynthesis occurs mainly in the mitochondria, but there also exists an alternative synthesis route for CDP-diacylglycerol that takes place in the endoplasmic reticulum. This second route may supplement this pathway. All membrane-localized enzymes are coloured dark green in the image. First, dihydroxyacetone phosphate (or glycerone phosphate) from glycolysis is used by the cytosolic enzyme glycerol-3-phosphate dehydrogenase [NAD(+)] to synthesize sn-glycerol 3-phosphate. Second, the mitochondrial outer membrane enzyme glycerol-3-phosphate acyltransferase esterifies an acyl-group to the sn-1 position of sn-glycerol 3-phosphate to form 1-acyl-sn-glycerol 3-phosphate (lysophosphatidic acid or LPA). Third, the enzyme 1-acyl-sn-glycerol-3-phosphate acyltransferase converts LPA into phosphatidic acid (PA or 1,2-diacyl-sn-glycerol 3-phosphate) by esterifying an acyl-group to the sn-2 position of the glycerol backbone. PA is then transferred to the inner mitochondrial membrane to continue cardiolipin synthesis. Fourth, magnesium-dependent phosphatidate cytidylyltransferase catalyzes the conversion of PA into CDP-diacylglycerol. Fifth, CDP-diacylglycerol--glycerol-3-phosphate 3-phosphatidyltransferase synthesizes phosphatidylglycerophosphate (PGP). Sixth, phosphatidylglycerophosphatase and protein-tyrosine phosphatase dephosphorylates PGP to form phosphatidylglycerol (PG). Last, cardiolipin synthase catalyzes the synthesis of cardiolipin by transferring a phosphatidyl group from a second CDP-diacylglycerol to PG. It requires a divalent metal cation cofactor.

Proteins:
Glycerol-3-phosphate acyltransferase 1, mitochondrial (Gpam, Q61586); Phosphatidylglycerophosphatase and protein-tyrosine phosphatase 1 (Ptpmt1, Q66GT5); CDP-diacylglycerol--glycerol-3-phosphate 3-phosphatidyltransferase, mitochondrial (Pgs1, Q8BHF7); Phosphatidate cytidylyltransferase 2 (Cds2, Q99L43); 1-acyl-sn-glycerol-3-phosphate acyltransferase epsilon (Agpat5, Q9D1E8); Cardiolipin synthase (CMP-forming) (Crls1, Q80ZM8); Glycerol-3-phosphate dehydrogenase [NAD(+)], cytoplasmic (Gpd1, P13707)

Metabolites:
CDP-DG(18:2(9Z,12Z)/18:1(9Z)); CDP-DG(20:4(5Z,8Z,11Z,14Z)/18:1(9Z)); CL(18:2(9Z,12Z)/18:1(9Z)/20:4(5Z,8Z,11Z,14Z)/18:1(9Z)); Coenzyme A; Cytidine monophosphate; Cytidine triphosphate; Dihydroxyacetone phosphate; Glycerol 3-phosphate; Hydrogen Ion; LPA(18:2(9Z,12Z)/0:0); Linoleoyl-CoA; NAD; NADH; Oleoyl-CoA; PA(18:2(9Z,12Z)/18:1(9Z)); PG(18:2(9Z,12Z)/18:1(9Z)); PGP(18:2(9Z,12Z)/18:1(9Z)); Phosphate; Pyrophosphate; Water

Reactions:
1. NADH + Dihydroxyacetone phosphate + Hydrogen Ion => NAD + Glycerol 3-phosphate; enzyme: Glycerol-3-phosphate dehydrogenase [NAD(+)], cytoplasmic (Gpd1)
2. Linoleoyl-CoA + Glycerol 3-phosphate => Coenzyme A + LPA(18:2(9Z,12Z)/0:0); enzyme: Glycerol-3-phosphate acyltransferase 1, mitochondrial (Gpam)
3. Oleoyl-CoA + LPA(18:2(9Z,12Z)/0:0) => Coenzyme A + PA(18:2(9Z,12Z)/18:1(9Z)); enzyme: 1-acyl-sn-glycerol-3-phosphate acyltransferase epsilon (Agpat5)
4. Transport: PA(18:2(9Z,12Z)/18:1(9Z)) [Mitochondrial Outer Membrane] => PA(18:2(9Z,12Z)/18:1(9Z)) [Mitochondrial Inner Membrane]
5. Cytidine triphosphate + PA(18:2(9Z,12Z)/18:1(9Z)) => CDP-DG(18:2(9Z,12Z)/18:1(9Z)) + Pyrophosphate; enzyme: Phosphatidate cytidylyltransferase 2 (Cds2); EC 2.7.7.41
6. CDP-DG(18:2(9Z,12Z)/18:1(9Z)) + Glycerol 3-phosphate => Cytidine monophosphate + PGP(18:2(9Z,12Z)/18:1(9Z)); enzyme: CDP-diacylglycerol--glycerol-3-phosphate 3-phosphatidyltransferase, mitochondrial (Pgs1); EC 2.7.8.5
7. Water + PGP(18:2(9Z,12Z)/18:1(9Z)) => PG(18:2(9Z,12Z)/18:1(9Z)) + Phosphate; enzyme: Phosphatidylglycerophosphatase and protein-tyrosine phosphatase 1 (Ptpmt1)
8. PG(18:2(9Z,12Z)/18:1(9Z)) + CDP-DG(20:4(5Z,8Z,11Z,14Z)/18:1(9Z)) => Cytidine monophosphate + CL(18:2(9Z,12Z)/18:1(9Z)/20:4(5Z,8Z,11Z,14Z)/18:1(9Z)); enzyme: Cardiolipin synthase (CMP-forming) (Crls1)

Linked pathways:
Glycolysis via Dihydroxyacetone phosphate

References:
PMID 22409430